One subsystem of 1602169.0 (lanl/friendlyNets), a genome-scale metabolic model of Prevotella pectinovora: 7 reactions and 6 genes.
The model file names no subsystems; reactions are grouped by the subsystem or pathway that their identifiers have in BiGG, VMH, KEGG or MetaCyc, so a group may be only a fragment of its pathway.

1. UDP-N-acetylmuramoyl-L-alanyl-D-glutamyl-L-lysine:alanyl-D-alanine, EC 6.3.2.10
   Ala-Ala + UDP-N-acetylmuramoyl-L-alanyl-gamma-D-glutamyl-L-lysine + ATP => ADP + Phosphate + H+ + UDPMurAc(oyl-L-Ala-D-gamma-Glu-L-Lys-D-Ala-D-Ala)  (cytosol)
   Genes: KIP63399.1 or KIP63167.1

2. UDPMurAc(oyl-L-Ala-D-gamma-Glu-L-Lys-D-Ala-D-Ala):undecaprenyl-phosphate phospho-N-acetylmuramoyl-pentapeptide-transferase, EC 2.7.8.13
   Undecaprenylphosphate + UDPMurAc(oyl-L-Ala-D-gamma-Glu-L-Lys-D-Ala-D-Ala) <=> MurAc(oyl-L-Ala-D-gamma-Glu-L-Lys-D-Ala-D-Ala)-diphospho- undecaprenol + UMP  (cytosol)
   Genes: KIP64144.1

3. UDP-N-acetylmuramoyl-L-alanyl-gamma-D-glutamyl-meso-2,6-diaminopimeloyl-D-alanyl-D-alanine:undecaprenyl-phosphate phospho-N-acetylmuramoyl-pentapeptide-transferase, EC 2.7.8.13
   UDP-N-acetylmuramoyl-L-alanyl-D-glutamyl-6-carboxy-L-lysyl-D-alanyl- D-alanine + Undecaprenylphosphate <=> UMP + Undecaprenyl-diphospho-N-acetylmuramoyl-L-alanyl-D-glutamyl-meso-2-6-diaminopimeloyl-D-alanyl-D-alanine  (cytosol)
   Genes: KIP64144.1

4. UDP-N-acetyl-D-glucosamine:undecaprenyl-diphospho-N-acetylmuramoyl-L-alanyl-gamma-D-glutamyl-meso-2,6-diaminopimeloyl-D-alanyl-D-alanine 4-beta-N-acetylglucosaminlytransferase, EC 2.4.1.227
   UDP-N-acetylglucosamine + Undecaprenyl-diphospho-N-acetylmuramoyl-L-alanyl-D-glutamyl-meso-2-6-diaminopimeloyl-D-alanyl-D-alanine <=> UDP + Undecaprenyl-diphospho-N-acetylmuramoyl--N-acetylglucosamine-L-ala-D-glu-meso-2-6-diaminopimeloyl-D-ala-D-ala  (cytosol)
   Genes: KIP64142.1

5. UDP-N-acetyl-D-glucosamine:N-acetyl-alpha-D-muramyl(oyl-L-Ala-gamma-D-Glu-L-Lys-D-Ala-D-Ala)-diphosphoundecaprenol 4-beta-N-acetylglucosaminlytransferase, EC 2.4.1.227
   UDP-N-acetylglucosamine + MurAc(oyl-L-Ala-D-gamma-Glu-L-Lys-D-Ala-D-Ala)-diphospho- undecaprenol <=> UDP + Undecaprenyl-diphospho-N-acetylmuramoyl-(N-acetylglucosamine)-L-alanyl-gamma-D-glutamyl-L-lysyl-D-alanyl-D-alanine  (cytosol)
   Genes: KIP64142.1

6. Undecaprenyl-diphospho-N-acetylmuramoyl-(N-acetylglucosamine)-L-alanyl-gamma-D-glutamyl-L-lysyl-D-alanyl-D-alanine:ammonia ligase (ADP-forming), EC 6.3.5.-
   Undecaprenyl-diphospho-N-acetylmuramoyl-(N-acetylglucosamine)-L-alanyl-gamma-D-glutamyl-L-lysyl-D-alanyl-D-alanine + ATP + NH3 => Undecaprenyl-diphospho-N-acetylmuramoyl-(N-acetylglucosamine)-L-alanyl-D-isoglutaminyl-L-lysyl-D-alanyl-D-alanine + ADP + Phosphate + H+  (cytosol)
   Genes: KIP62553.1

7. Undecaprenyl-diphosphate phosphohydrolase, EC 3.6.1.27
   H2O + Bactoprenyl diphosphate => Phosphate + 2 H+ + Undecaprenylphosphate  (cytosol)
   Genes: KIP60216.1

Subsystem: Peptidoglycan biosynthesis